# Monobactam biosynthesis - Pseudomonas brassicacearum DF41
KEGG pathway pbc00261
Organism: Pseudomonas brassicacearum DF41 (Prokaryotes > Bacteria > other Gammaproteobacteria > Pseudomonas)
Projected from a reference pathway through KEGG orthologs, so not all of it need apply to this organism.
Class: Metabolism > Biosynthesis of other secondary metabolites

Reactions:
L-4-Hydroxyphenylglycine + L-Arginine + L-Serine => Nocardicin G. 5 ATP + 3 L-4-Hydroxyphenylglycine + L-Arginine + L-Serine + H2O <=> 5 AMP + 5 Diphosphate + Nocardicin G + L-4-Hydroxyphenylglycyl-L-arginine (R10880). Catalysed by MbtH protein: CD58_09285.
L-Aspartate => 4-Phospho-L-aspartate. ATP + L-Aspartate <=> ADP + 4-Phospho-L-aspartate (R00480, EC 2.7.2.4). Catalysed by aspartate kinase: CD58_22775.
Sulfate => Adenylyl sulfate. ATP + Sulfate <=> Diphosphate + Adenylyl sulfate (R00529, EC 2.7.7.4). Catalysed by bifunctional enzyme CysN/CysC: CD58_04710; sulfate adenylyltransferase subunit 2: CD58_04705.
Pyruvate + L-Aspartate 4-semialdehyde => (2S,4S)-4-Hydroxy-2,3,4,5-tetrahydrodipicolinate. L-Aspartate 4-semialdehyde + Pyruvate <=> (2S,4S)-4-Hydroxy-2,3,4,5-tetrahydrodipicolinate + H2O (R10147, EC 4.3.3.7). Catalysed by 4-hydroxy-tetrahydrodipicolinate synthase: CD58_05225, CD58_05295, CD58_07565, CD58_17445.
(2S,4S)-4-Hydroxy-2,3,4,5-tetrahydrodipicolinate => 2,3,4,5-Tetrahydrodipicolinate. 2,3,4,5-Tetrahydrodipicolinate + NAD+ + H2O <=> (2S,4S)-4-Hydroxy-2,3,4,5-tetrahydrodipicolinate + NADH + H+ (R04198, EC 1.17.1.8). Catalysed by 4-hydroxy-tetrahydrodipicolinate reductase: CD58_04150.
(2S,4S)-4-Hydroxy-2,3,4,5-tetrahydrodipicolinate => 2,3,4,5-Tetrahydrodipicolinate. 2,3,4,5-Tetrahydrodipicolinate + NADP+ + H2O <=> (2S,4S)-4-Hydroxy-2,3,4,5-tetrahydrodipicolinate + NADPH + H+ (R04199, EC 1.17.1.8). Catalysed by 4-hydroxy-tetrahydrodipicolinate reductase: CD58_04150.
Tabtoxinine-beta-lactam => N1-Acetyl-tabtoxinine-beta-lactam. Acetyl-CoA + Tabtoxinine-beta-lactam <=> CoA + N1-Acetyl-tabtoxinine-beta-lactam (R10893, EC 2.3.1.-). Catalysed by acetyltransferase: CD58_03110.
L-Tyrosine + 4-Hydroxyphenylglyoxylate => L-4-Hydroxyphenylglycine + 3-(4-Hydroxyphenyl)pyruvate. 4-Hydroxyphenylglyoxylate + L-Tyrosine <=> L-4-Hydroxyphenylglycine + 3-(4-Hydroxyphenyl)pyruvate (R06626, EC 2.6.1.103). Catalysed by (S)-3,5-dihydroxyphenylglycine transaminase: CD58_21635.

Other genes on the map:
CD58_10120: aspartate-semialdehyde dehydrogenase [K00133; EC 1.2.1.11]
